Polyketide sugar unit biosynthesis - Caulobacter vibrioides CB15
KEGG pathway ccr00523
Organism: Caulobacter vibrioides CB15 (Prokaryotes > Bacteria > Alphaproteobacteria > Caulobacter)
The steps and any description are KEGG's general ones. This genome's genes are matched to them by orthology.
Class: Metabolism > Metabolism of terpenoids and polyketides

## dTDP-L-Rha biosynthesis, Glc-1P => dTDP-L-Rha (module M00793, complete in this genome)
1) D-Glucose 1-phosphate => dTDP-glucose. dTTP + D-Glucose 1-phosphate <=> Diphosphate + dTDP-glucose (R02328, EC 2.7.7.24). Catalysed by glucose-1-phosphate thymidylyltransferase: CC_1141.
2) dTDP-glucose => dTDP-4-oxo-6-deoxy-D-glucose. dTDP-glucose <=> dTDP-4-oxo-6-deoxy-D-glucose + H2O (R06513, EC 4.2.1.46). Catalysed by dTDP-glucose 4,6-dehydratase: CC_3629.
3) dTDP-4-oxo-6-deoxy-D-glucose <=> dTDP-4-dehydro-beta-L-rhamnose (R06514, EC 5.1.3.13). Catalysed by dTDP-4-dehydrorhamnose 3,5-epimerase: CC_3633.
4) dTDP-4-dehydro-beta-L-rhamnose => dTDP-L-rhamnose. dTDP-L-rhamnose + NADP+ <=> dTDP-4-dehydro-beta-L-rhamnose + NADPH + H+ (R02777, EC 1.1.1.133). Catalysed by dTDP-4-dehydrorhamnose reductase: CC_1140, CC_3615.

## Modules complete in this genome
dTDP-L-Rha biosynthesis, Glc-1P => dTDP-L-Rha (M00793)
